AGORA2 Aliivibrio fischeri ES114: Vitamin B6 metabolism
Organism: Aliivibrio fischeri ES114
13 reactions and 11 genes.

reaction | equation | compartment | EC | gene rule | PMID
E4PD: Erythrose 4-phosphate dehydrogenase | D-Erythrose 4-phosphate + H2O + NAD+ <=> 4-Phospho-D-erythronate + 2 H+ + NADH | cytosol | 1.2.1.72 | (Aliivibrio_fischeri_ES114__.RAST.CDS.2416 or Aliivibrio_fischeri_ES114__.RAST.CDS.916) or Aliivibrio_fischeri_ES114__.RAST.CDS.434 | -
PERD: Erythronate 4-phosphate (4per) dehydrogenase | 4-Phospho-D-erythronate + NAD+ <=> H+ + NADH + 2-Oxo-3-hydroxy-4-phosphobutanoate | cytosol | 1.1.1.290 | Aliivibrio_fischeri_ES114__.RAST.CDS.1737 | -
OHPBAT: O-Phospho-4-hydroxy-L-threonine:2-oxoglutarate aminotransferase | L-glutamate + 2-Oxo-3-hydroxy-4-phosphobutanoate <=> 2-Oxoglutarate + O-Phospho-4-hydroxy-L-threonine | cytosol | 2.6.1.52 | Aliivibrio_fischeri_ES114__.RAST.CDS.902 | -
4HTHRS: 4-Hydroxy-L-threonine synthase | H2O + O-Phospho-4-hydroxy-L-threonine => 4-Hydroxy-L-threonine + phosphate | cytosol | 4.2.3.1 | Aliivibrio_fischeri_ES114__.RAST.CDS.2173 or Aliivibrio_fischeri_ES114__.RAST.CDS.1490 | -
PHTHRDH: NAD-dependent threonine 4-phosphate dehydrogenase | NAD+ + O-Phospho-4-hydroxy-L-threonine <=> 2-Amino-3-oxo-4-phosphonooxybutyrate + H+ + NADH | cytosol | 1.1.1.262 | Aliivibrio_fischeri_ES114__.RAST.CDS.282 | -
PDX5PSYN: pyridoxine 5-phosphate synthase | 3-Amino-2-oxopropyl phosphate + 1-deoxy-D-xylulose 5-phosphate => 2 H2O + H+ + Pyridoxine 5-phosphate + phosphate | cytosol | 2.6.99.2 | Aliivibrio_fischeri_ES114__.RAST.CDS.2139 | -
PDX5PO: Pyridoxine 5-Phosphate Oxidase | O2 + Pyridoxine 5-phosphate => Hydrogen peroxide + Pyridoxal 5-phosphate | cytosol | 1.4.3.5 | Aliivibrio_fischeri_ES114__.RAST.CDS.3810 | -
PDX5PO2: pyridoxine 5-phosphate oxidase (anaerboic | NAD+ + Pyridoxine 5-phosphate => H+ + NADH + Pyridoxal 5-phosphate | cytosol | 1.4.3.5 | - | -
PLPS: Pyridoxine biosynthesis glutamine amidotransferase | Glyceraldehyde 3-phosphate + L-glutamine + D-ribulose 5-phosphate(2-) => L-glutamate + 3 H2O + H+ + phosphate + Pyridoxal 5-phosphate | cytosol | 2.4.2.- | - | -
PYDAMK: Pyridoxamine Kinase | ATP + Pyridoxamine => ADP + H+ + Pyridoxamine 5-phosphate | cytosol | 2.7.1.35 | Aliivibrio_fischeri_ES114__.RAST.CDS.2111 | -
PYAM5POr: Pyridoxamine 5-Phosphate Oxidase | H2O + O2 + Pyridoxamine 5-phosphate => Hydrogen peroxide + Ammonium + Pyridoxal 5-phosphate | cytosol | 1.4.3.5 | Aliivibrio_fischeri_ES114__.RAST.CDS.3810 | -
PYDXK: Pyridoxal Kinase | ATP + Pyridoxal => ADP + H+ + Pyridoxal 5-phosphate | cytosol | 2.7.1.35 | Aliivibrio_fischeri_ES114__.RAST.CDS.2111 | -
PYDXNK: Pyridoxine Kinase | ATP + Pyridoxine => ADP + H+ + Pyridoxine 5-phosphate | cytosol | 2.7.1.35 | Aliivibrio_fischeri_ES114__.RAST.CDS.2111 | -